Pathway: Selenocompound metabolism - Streptococcus suis ST1 (serotype 1)
KEGG pathway srp00450
Organism: Streptococcus suis ST1 (serotype 1) (Prokaryotes > Bacteria > Bacilli > Streptococcus)
The steps and any description are KEGG's general ones. This genome's genes are matched to them by orthology.
Class: Metabolism > Metabolism of other amino acids

Reactions:
L-Selenocysteine => L-Alanine + Hydrogen selenide. L-Selenocysteine + Reduced acceptor <=> Hydrogen selenide + L-Alanine + Acceptor (R03599, EC 4.4.1.16). Catalysed by cysteine desulfurase / selenocysteine lyase: SSUST1_1761.
L-Selenocysteine => L-Selenocystathionine. O-Phosphorylhomoserine + L-Selenocysteine <=> L-Selenocystathionine + Orthophosphate (R04944, EC 2.5.1.48). Catalysed by cystathionine gamma-synthase: SSUST1_1435.
L-Selenocystathionine => Selenohomocysteine. L-Selenocystathionine + H2O <=> Selenohomocysteine + Ammonia + Pyruvate (R04941, EC 4.4.1.13). Catalysed by cysteine-S-conjugate beta-lyase: SSUST1_1434.
Selenohomocysteine => L-Selenomethionine. Selenohomocysteine + 5-Methyltetrahydropteroyltri-L-glutamate <=> L-Selenomethionine + Tetrahydropteroyltri-L-glutamate (R09365, EC 2.1.1.14). Catalysed by 5-methyltetrahydropteroyltriglutamate--homocysteine methyltransferase: metE (SSUST1_1659).
L-Selenomethionine => Selenomethionyl-tRNA(Met). ATP + L-Selenomethionine + tRNA(Met) <=> AMP + Diphosphate + Selenomethionyl-tRNA(Met) (R04773, EC 6.1.1.10). Catalysed by methionyl-tRNA synthetase: metG (SSUST1_0716).
L-Selenocysteine => L-Selenocystathionine. O-Succinyl-L-homoserine + L-Selenocysteine <=> L-Selenocystathionine + Succinate (R04946, EC 2.5.1.48). Catalysed by cystathionine gamma-synthase: SSUST1_1435.
Selenite => Hydrogen selenide. Hydrogen selenide + 3 NADP+ + 3 H2O <=> Selenite + 3 NADPH + 5 H+ (R03596, EC 1.8.1.9). Catalysed by thioredoxin reductase (NADPH): SSUST1_1621.
Methylselenic acid => Methaneselenol. 2 NADPH + 2 H+ + Methylselenic acid <=> 2 NADP+ + 2 H2O + Methaneselenol (R09372, EC 1.8.1.9). Catalysed by thioredoxin reductase (NADPH): SSUST1_1621.
